Genome-scale model of Yarrowia lipolytica W29 (yhong075-sketch/iyali26_gem): Fructose and mannose metabolism
Organism: Yarrowia lipolytica
12 reactions and 11 genes.

- D-fructose 1-phosphate ⇌ D-glyceraldehyde + dihydroxyacetone phosphate + 2 H+_p+1 in the cytoplasm. D-fructose 1-phosphate D-glyceraldehyde-3-phosphate-lyase (EC 4.1.2.13, 4.1.2.19), encoded by COBRAProtein267 [YALI1E30886g].
- H2O + beta-D-fructose 2,6-bisphosphate + 2 H+_p+1 → phosphate + D-fructose 6-phosphate in the cytoplasm. fructose-2,6-bisphosphate 2-phosphatase (EC 3.1.3.46), encoded by YALI1_E20885g [YALI1E20885g].
- ATP + D-fructose 6-phosphate → 2 H+_p+1 + ADP + beta-D-fructose 2,6-bisphosphate in the cytoplasm. 6-phosphofructo-2-kinase (EC 2.7.1.105), encoded by YALI1_F35542g [YALI1F35542g] or YALI1_D26610g [YALI1D26610g].
- D-mannose 6-phosphate ⇌ D-fructose 6-phosphate + 2 H+_p+1 in the cytoplasm. mannose-6-phosphate isomerase (EC 5.3.1.8), encoded by YALI1_B23834g [YALI1B23834g].
- NADP(+)_C21H28N7O17P3 + D-mannitol ⇌ H+_p+1 + NADPH + D-fructose in the cytoplasm. mannitol dehydrogenase (EC 1.1.1.138), encoded by COBRAProtein951 [YALI1B21134g].
- ATP + D-fructose → 2 H+_p+1 + ADP + D-fructose 6-phosphate in the cytoplasm. hexokinase (D-fructose:ATP) (EC 2.7.1.1, 2.7.1.4), encoded by COBRAProtein414 [YALI1B29133g].
- NAD + D-glucitol → NADH + D-fructose in the cytoplasm. D-sorbitol dehydrogenase (D-fructose producing) (EC 1.1.1.14), encoded by COBRAProtein140 [YALI1E15452g].
- ATP + D-mannose → ADP + D-mannose 6-phosphate in the cytoplasm. hexokinase (D-mannose:ATP) (EC 2.7.1.1, 2.7.1.2, 2.7.1.4, 2.7.1.60, 2.7.1.55, 2.7.1.7), encoded by COBRAProtein414 [YALI1B29133g].
- D-mannose 1-phosphate ⇌ D-mannose 6-phosphate in the cytoplasm. phosphomannomutase (EC 5.4.2.8), encoded by YALI1_D16290g [YALI1D16290g].
- NAD + L-glucitol → NADH + L-sorbose in the cytoplasm. L-sorbitol dehydrogenase (L-sorbose-producing) (EC 1.1.1.289), encoded by COBRAProtein140 [YALI1E15452g].
- GTP + D-mannose 1-phosphate → 2 H+_p+1 + diphosphate + GDP-alpha-D-mannose in the cytoplasm. mannose-1-phosphate guanylyltransferase (EC 2.7.7.13), encoded by COBRAProtein485 [YALI1C08702g] or COBRAProtein486 [YALI1E18171g].
- ATP + Dihydroxy-Acetone → 2 H+_p+1 + ADP + dihydroxyacetone phosphate in the cytoplasm. Dihydroxyacetone kinase (EC 2.7.1.29), no gene assigned.